One subsystem of EMBL GEMs Bacillus indicus DSM 16189, a genome-scale metabolic model of Bacillus indicus DSM 16189: 9 reactions and 8 genes.
The model file names no subsystems; reactions are grouped by the subsystem or pathway that their identifiers have in BiGG, VMH, KEGG or MetaCyc, so a group may be only a fragment of its pathway.

1. Aldehyde dehydrogenase  propanal  NAD
   H2O + NAD+ + Propanal -> 2 H+ + NADH + Propionate (n-C3:0)  (cytosol)
   Genes: WP_029566351.1 or WP_029567127.1

2. Aldehyde dehydrogenase  aminoacetaldehyde  NAD
   H2O + NAD+ + Aminoacetaldehyde -> Glycine + H+ + NADH  (cytosol)
   Genes: WP_029566351.1 or WP_029567127.1

3. Aldehyde dehydrogenase  hexanal  NAD, EC 1.2.1.3, 1.2.1.36, 1.2.1.48
   H2O + NAD+ + Hexanal -> 2 H+ + Hexanoate (n-C6:0) + NADH  (cytosol)
   Genes: WP_029566351.1 or WP_029567127.1

4. Arabinose reductase, EC 1.1.1.2, 1.1.1.21
   L-Arabinose + H+ + NADPH <-> NADP+ + L Arabinitol  (cytosol)
   Genes: WP_087946376.1

5. FORAMD, EC 3.5.1.49
   H2O + Formamide -> Formate + Ammonium  (cytosol)

6. Glyoxalate carboligase, EC 4.1.1.47
   2 Glyoxylate + H+ -> CO2 + 2 Hydroxy 3 oxopropanoate  (cytosol)

7. 2 hydroxy 3 oxopropionate reductase  NAD, EC 1.1.1, 1.1.1.60
   (R)-Glycerate + NAD+ <-> H+ + NADH + 2 Hydroxy 3 oxopropanoate  (cytosol)
   Genes: WP_029281620.1

8. Gluconokinase, EC 2.7.1.12
   ATP + D Gluconate -> 6-Phospho-D-gluconate + ADP + H+  (cytosol)
   Genes: WP_029566884.1

9. Succinate dehydrogenase
   FADH2 [cytosol] + 2 H+ [extracellular space] + Menaquinone 7 [cytosol] -> FAD [cytosol] + 2 H+ [cytosol] + Menaquinol 7 [cytosol]
   Genes: WP_029279245.1 and WP_029279247.1 and WP_029279249.1

Genes: WP_029566351.1, WP_029567127.1, WP_087946376.1, WP_029566884.1, WP_029281620.1, WP_029279245.1, WP_029279247.1, WP_029279249.1

Subsystem: Carbohydrates and related molecules